A KEGG organism pathway
Organism: Butyrivibrio proteoclasticus (Prokaryotes > Bacteria > Clostridia > Butyrivibrio)
Derived from the reference map by orthology, which does not show that the pathway is active here.

## Reaction sequence 1
Step 1: Pyruvate => (S)-2-Acetolactate. (S)-2-Acetolactate + CO2 <=> 2 Pyruvate (R00226, EC 2.2.1.6). Catalysed by acetolactate synthase I/II/III large subunit: ilvB1 (bpr_I1167), ilvB2 (bpr_I1339), bpr_I2509; acetolactate synthase I/III small subunit: ilvH1 (bpr_I1168), ilvH2 (bpr_I1658).
Step 2: (S)-2-Acetolactate <=> 3-Hydroxy-3-methyl-2-oxobutanoic acid (R05071, EC 1.1.1.86). Catalysed by ketol-acid reductoisomerase: ilvC (bpr_I1657).
Step 3: 3-Hydroxy-3-methyl-2-oxobutanoic acid => (R)-2,3-Dihydroxy-3-methylbutanoate. (R)-2,3-Dihydroxy-3-methylbutanoate + NADP+ <=> 3-Hydroxy-3-methyl-2-oxobutanoic acid + NADPH + H+ (R04440, EC 1.1.1.86). Catalysed by ketol-acid reductoisomerase: ilvC.
* Alternative to steps 2-3: (S)-2-Acetolactate => (R)-2,3-Dihydroxy-3-methylbutanoate. (R)-2,3-Dihydroxy-3-methylbutanoate + NADP+ <=> (S)-2-Acetolactate + NADPH + H+ (R04439, EC 1.1.1.86). Catalysed by ketol-acid reductoisomerase: ilvC.
Step 4: (R)-2,3-Dihydroxy-3-methylbutanoate => 3-Methyl-2-oxobutanoic acid. (R)-2,3-Dihydroxy-3-methylbutanoate <=> 3-Methyl-2-oxobutanoic acid + H2O (R04441, EC 4.2.1.9). Catalysed by dihydroxy-acid dehydratase: ilvD (bpr_I1338).
Step 5: 3-Methyl-2-oxobutanoic acid <=> L-Valine. L-Valine + 2-Oxoglutarate <=> 3-Methyl-2-oxobutanoic acid + L-Glutamate (R01214, EC 2.6.1.42). Catalysed by branched-chain amino acid aminotransferase: ilvE (bpr_I1650).
Step 6: New starting compound: 2-Oxobutanoate => (S)-2-Aceto-2-hydroxybutanoate. Pyruvate + 2-Oxobutanoate <=> (S)-2-Aceto-2-hydroxybutanoate + CO2 (R08648, EC 2.2.1.6). Catalysed by acetolactate synthase I/II/III large subunit: ilvB1, ilvB2, bpr_I2509; acetolactate synthase I/III small subunit: ilvH1, ilvH2.
Step 7: (S)-2-Aceto-2-hydroxybutanoate <=> (R)-3-Hydroxy-3-methyl-2-oxopentanoate (R05069, EC 1.1.1.86). Catalysed by ketol-acid reductoisomerase: ilvC.
Step 8: (R)-3-Hydroxy-3-methyl-2-oxopentanoate => (R)-2,3-Dihydroxy-3-methylpentanoate. (R)-2,3-Dihydroxy-3-methylpentanoate + NADP+ <=> (R)-3-Hydroxy-3-methyl-2-oxopentanoate + NADPH + H+ (R05068, EC 1.1.1.86). Catalysed by ketol-acid reductoisomerase: ilvC.
Step 9: (R)-2,3-Dihydroxy-3-methylpentanoate => (S)-3-Methyl-2-oxopentanoic acid. (R)-2,3-Dihydroxy-3-methylpentanoate <=> (S)-3-Methyl-2-oxopentanoic acid + H2O (R05070, EC 4.2.1.9). Catalysed by dihydroxy-acid dehydratase: ilvD.
Step 10: (S)-3-Methyl-2-oxopentanoic acid <=> L-Isoleucine. L-Isoleucine + 2-Oxoglutarate <=> (S)-3-Methyl-2-oxopentanoic acid + L-Glutamate (R02199, EC 2.6.1.42). Catalysed by branched-chain amino acid aminotransferase: ilvE.

## Reaction sequence 2
Step 1: L-Aspartate => 4-Phospho-L-aspartate. ATP + L-Aspartate <=> ADP + 4-Phospho-L-aspartate (R00480, EC 2.7.2.4). Catalysed by aspartate kinase: bpr_I2440.
Step 2: 4-Phospho-L-aspartate => L-Aspartate 4-semialdehyde. L-Aspartate 4-semialdehyde + Orthophosphate + NADP+ <=> 4-Phospho-L-aspartate + NADPH + H+ (R02291, EC 1.2.1.11). Catalysed by aspartate-semialdehyde dehydrogenase: asd (bpr_I1664).
Step 3: L-Aspartate 4-semialdehyde => (2S,4S)-4-Hydroxy-2,3,4,5-tetrahydrodipicolinate. L-Aspartate 4-semialdehyde + Pyruvate <=> (2S,4S)-4-Hydroxy-2,3,4,5-tetrahydrodipicolinate + H2O (R10147, EC 4.3.3.7). Catalysed by 4-hydroxy-tetrahydrodipicolinate synthase: dapA (bpr_I2454).
Step 4: (2S,4S)-4-Hydroxy-2,3,4,5-tetrahydrodipicolinate => 2,3,4,5-Tetrahydrodipicolinate. 2,3,4,5-Tetrahydrodipicolinate + NAD+ + H2O <=> (2S,4S)-4-Hydroxy-2,3,4,5-tetrahydrodipicolinate + NADH + H+ (R04198, EC 1.17.1.8). Catalysed by 4-hydroxy-tetrahydrodipicolinate reductase: dapB (bpr_I2453). Alternatively: 2,3,4,5-Tetrahydrodipicolinate + NADP+ + H2O <=> (2S,4S)-4-Hydroxy-2,3,4,5-tetrahydrodipicolinate + NADPH + H+ (R04199, EC 1.17.1.8). Catalysed by 4-hydroxy-tetrahydrodipicolinate reductase: dapB.
Step 5: 2,3,4,5-Tetrahydrodipicolinate => LL-2,6-Diaminoheptanedioate. LL-2,6-Diaminoheptanedioate + 2-Oxoglutarate <=> 2,3,4,5-Tetrahydrodipicolinate + L-Glutamate + H2O (R07613, EC 2.6.1.83). Catalysed by LL-diaminopimelate aminotransferase: bpr_I2331.
Step 6: LL-2,6-Diaminoheptanedioate <=> meso-2,6-Diaminoheptanedioate (R02735, EC 5.1.1.7). Catalysed by diaminopimelate epimerase: dapF (bpr_I2388).
Step 7: meso-2,6-Diaminoheptanedioate => L-Lysine. meso-2,6-Diaminoheptanedioate <=> L-Lysine + CO2 (R00451, EC 4.1.1.20). Catalysed by diaminopimelate decarboxylase: lysA (bpr_I1243).

## Reaction sequence 3
Step 1: 5-Phospho-alpha-D-ribose 1-diphosphate => 1-(5-Phospho-D-ribosyl)-ATP. 1-(5-Phospho-D-ribosyl)-ATP + Diphosphate <=> ATP + 5-Phospho-alpha-D-ribose 1-diphosphate (R01071, EC 2.4.2.17). Catalysed by ATP phosphoribosyltransferase: hisG (bpr_I1450); ATP phosphoribosyltransferase regulatory subunit: hisZ (bpr_I1451).
Step 2: 1-(5-Phospho-D-ribosyl)-ATP => Phosphoribosyl-AMP. 1-(5-Phospho-D-ribosyl)-ATP + H2O <=> Phosphoribosyl-AMP + Diphosphate (R04035, EC 3.6.1.31). Catalysed by phosphoribosyl-AMP cyclohydrolase / phosphoribosyl-ATP pyrophosphohydrolase: hisIE (bpr_I1447).
Step 3: Phosphoribosyl-AMP => 5-(5-Phospho-D-ribosylaminoformimino)-1-(5-phosphoribosyl)-imidazole-4-carboxamide. Phosphoribosyl-AMP + H2O <=> 5-(5-Phospho-D-ribosylaminoformimino)-1-(5-phosphoribosyl)-imidazole-4-carboxamide (R04037, EC 3.5.4.19). Catalysed by phosphoribosyl-AMP cyclohydrolase / phosphoribosyl-ATP pyrophosphohydrolase: hisIE.
Step 4: 5-(5-Phospho-D-ribosylaminoformimino)-1-(5-phosphoribosyl)-imidazole-4-carboxamide <=> N-(5'-Phospho-D-1'-ribulosylformimino)-5-amino-1-(5''-phospho-D-ribosyl)-4-imidazolecarboxamide (R04640, EC 5.3.1.16). Catalysed by phosphoribosylformimino-5-aminoimidazole carboxamide ribotide isomerase: hisA (bpr_I2452).
Step 5: N-(5'-Phospho-D-1'-ribulosylformimino)-5-amino-1-(5''-phospho-D-ribosyl)-4-imidazolecarboxamide => D-erythro-1-(Imidazol-4-yl)glycerol 3-phosphate. N-(5'-Phospho-D-1'-ribulosylformimino)-5-amino-1-(5''-phospho-D-ribosyl)-4-imidazolecarboxamide + L-Glutamine <=> D-erythro-1-(Imidazol-4-yl)glycerol 3-phosphate + 1-(5'-Phosphoribosyl)-5-amino-4-imidazolecarboxamide + L-Glutamate (R04558, EC 4.3.2.10). Catalysed by imidazole glycerol-phosphate synthase subunit HisF: hisF (bpr_I1241); imidazole glycerol-phosphate synthase subunit HisH: hisH (bpr_I1240).
Step 6: D-erythro-1-(Imidazol-4-yl)glycerol 3-phosphate => 3-(Imidazol-4-yl)-2-oxopropyl phosphate. D-erythro-1-(Imidazol-4-yl)glycerol 3-phosphate <=> 3-(Imidazol-4-yl)-2-oxopropyl phosphate + H2O (R03457, EC 4.2.1.19). Catalysed by imidazoleglycerol-phosphate dehydratase: hisB (bpr_I1448).
Step 7: 3-(Imidazol-4-yl)-2-oxopropyl phosphate => L-Histidinol phosphate. L-Histidinol phosphate + 2-Oxoglutarate <=> 3-(Imidazol-4-yl)-2-oxopropyl phosphate + L-Glutamate (R03243, EC 2.6.1.9). Catalysed by histidinol-phosphate aminotransferase: hisC (bpr_I2391).
Step 8: L-Histidinol phosphate => L-Histidinol. L-Histidinol phosphate + H2O <=> L-Histidinol + Orthophosphate (R03013, EC 3.1.3.15). Catalysed by histidinol-phosphatase (PHP family): hisJ (bpr_I2051).
Step 9: L-Histidinol => L-Histidinal. L-Histidinol + NAD+ <=> L-Histidinal + NADH + H+ (R03012, EC 1.1.1.23). Catalysed by histidinol dehydrogenase: hisD (bpr_I1449).
Step 10: L-Histidinal => L-Histidine. L-Histidinal + H2O + NAD+ <=> L-Histidine + NADH + H+ (R01163, EC 1.1.1.23). Catalysed by histidinol dehydrogenase: hisD.

## Reaction sequence 4
Step 1: Chorismate => Anthranilate. Chorismate + Ammonia <=> Anthranilate + Pyruvate + H2O (R00985, EC 4.1.3.27). Catalysed by anthranilate synthase component I: trpE (bpr_I2335); anthranilate synthase component II: trpG (bpr_I2336). Alternatively: Chorismate + L-Glutamine <=> Anthranilate + Pyruvate + L-Glutamate (R00986, EC 4.1.3.27). Catalysed by anthranilate synthase component I: trpE; anthranilate synthase component II: trpG.
Step 2: Anthranilate => N-(5-Phospho-D-ribosyl)anthranilate. N-(5-Phospho-D-ribosyl)anthranilate + Diphosphate <=> Anthranilate + 5-Phospho-alpha-D-ribose 1-diphosphate (R01073, EC 2.4.2.18). Catalysed by anthranilate phosphoribosyltransferase: trpD (bpr_I0012).
Step 3: N-(5-Phospho-D-ribosyl)anthranilate <=> 1-(2-Carboxyphenylamino)-1-deoxy-D-ribulose 5-phosphate (R03509, EC 5.3.1.24). Catalysed by phosphoribosylanthranilate isomerase: trpF (bpr_I0010).
Step 4: 1-(2-Carboxyphenylamino)-1-deoxy-D-ribulose 5-phosphate => Indoleglycerol phosphate. 1-(2-Carboxyphenylamino)-1-deoxy-D-ribulose 5-phosphate <=> Indoleglycerol phosphate + CO2 + H2O (R03508, EC 4.1.1.48). Catalysed by indole-3-glycerol phosphate synthase: trpC (bpr_I0011).
Step 5: Indoleglycerol phosphate => L-Tryptophan. L-Serine + Indoleglycerol phosphate <=> L-Tryptophan + D-Glyceraldehyde 3-phosphate + H2O (R02722, EC 4.2.1.20). Catalysed by tryptophan synthase alpha chain: trpA (bpr_I0008); tryptophan synthase beta chain: trpB1 (bpr_I0009); tryptophan synthase beta chain: trpB2 (bpr_I1140).

## Reaction sequence 5
Step 1: L-Aspartate => 4-Phospho-L-aspartate. Reaction R00480 (bpr_I2440), as in step 1 of reaction sequence 2.
Step 2: 4-Phospho-L-aspartate => L-Aspartate 4-semialdehyde. Reaction R02291 (asd), as in step 2 of reaction sequence 2.
Step 3: L-Aspartate 4-semialdehyde => L-Homoserine. L-Homoserine + NAD+ <=> L-Aspartate 4-semialdehyde + NADH + H+ (R01773, EC 1.1.1.3). Catalysed by homoserine dehydrogenase: bpr_I2441. Alternatively: L-Homoserine + NADP+ <=> L-Aspartate 4-semialdehyde + NADPH + H+ (R01775, EC 1.1.1.3). Catalysed by homoserine dehydrogenase: bpr_I2441.
Step 4: L-Homoserine => O-Phospho-L-homoserine. ATP + L-Homoserine <=> ADP + O-Phospho-L-homoserine (R01771, EC 2.7.1.39). Catalysed by phosphoserine / homoserine phosphotransferase: thrH (bpr_I1141).
Step 5: O-Phospho-L-homoserine => L-Threonine. O-Phospho-L-homoserine + H2O <=> L-Threonine + Orthophosphate (R01466, EC 4.2.3.1). Catalysed by threonine synthase: thrC (bpr_I1058).

## Reaction sequence 6
Step 1: L-Glutamate => N-Acetyl-L-glutamate. Acetyl-CoA + L-Glutamate <=> CoA + N-Acetyl-L-glutamate (R00259, EC 2.3.1.1). Catalysed by glutamate N-acetyltransferase / amino-acid N-acetyltransferase: argJ (bpr_I1811); N-acetylglutamate synthase: bpr_I1812.
Step 2: N-Acetyl-L-glutamate => N-Acetyl-L-glutamate 5-phosphate. ATP + N-Acetyl-L-glutamate <=> ADP + N-Acetyl-L-glutamate 5-phosphate (R02649, EC 2.7.2.8). Catalysed by acetylglutamate kinase: argB (bpr_I1810).
Step 3: N-Acetyl-L-glutamate 5-phosphate => N-Acetyl-L-glutamate 5-semialdehyde. N-Acetyl-L-glutamate 5-semialdehyde + Orthophosphate + NADP+ <=> N-Acetyl-L-glutamate 5-phosphate + NADPH + H+ (R03443, EC 1.2.1.38). Catalysed by N-acetyl-gamma-glutamyl-phosphate reductase: argC (bpr_I1813).
Step 4: N-Acetyl-L-glutamate 5-semialdehyde => N-Acetylornithine. N-Acetylornithine + 2-Oxoglutarate <=> N-Acetyl-L-glutamate 5-semialdehyde + L-Glutamate (R02283, EC 2.6.1.11). Catalysed by acetylornithine/N-succinyldiaminopimelate aminotransferase: argD (bpr_I1809).
Step 5: N-Acetylornithine => L-Ornithine. N-Acetylornithine + L-Glutamate <=> L-Ornithine + N-Acetyl-L-glutamate (R02282, EC 2.3.1.35). Catalysed by glutamate N-acetyltransferase / amino-acid N-acetyltransferase: argJ.

## Reaction sequence 7
Step 1: D-Fructose 6-phosphate + D-Glyceraldehyde 3-phosphate <=> D-Erythrose 4-phosphate + D-Xylulose 5-phosphate (R01067, EC 2.2.1.1). Catalysed by transketolase: tktB1 (bpr_I2193), tktA1 (bpr_I2194), tktB2 (bpr_I2195), tktA2 (bpr_I2196), tktB3 (bpr_I2812), tktA3 (bpr_I2813).
Step 2: D-Erythrose 4-phosphate + D-Fructose 6-phosphate <=> Sedoheptulose 7-phosphate + D-Glyceraldehyde 3-phosphate. Sedoheptulose 7-phosphate + D-Glyceraldehyde 3-phosphate <=> D-Erythrose 4-phosphate + D-Fructose 6-phosphate (R08575, EC 2.2.1.2). Catalysed by transaldolase: bpr_I1511.
Step 3: Sedoheptulose 7-phosphate + D-Glyceraldehyde 3-phosphate <=> D-Ribose 5-phosphate + D-Xylulose 5-phosphate (R01641, EC 2.2.1.1). Catalysed by transketolase: tktB1, tktA1, tktB2, tktA2, tktB3, tktA3.
Step 4: D-Xylulose 5-phosphate <=> D-Ribulose 5-phosphate. D-Ribulose 5-phosphate <=> D-Xylulose 5-phosphate (R01529, EC 5.1.3.1). Catalysed by ribulose-phosphate 3-epimerase: bpr_I0510, rpe (bpr_I2811).
Step 5: D-Ribulose 5-phosphate <=> D-Ribose 5-phosphate. D-Ribose 5-phosphate <=> D-Ribulose 5-phosphate (R01056, EC 5.3.1.6). Catalysed by ribose 5-phosphate isomerase B: rpiB1 (bpr_I0273), rpiB2 (bpr_III145).

## Reaction sequence 8
Step 1: 3-Phospho-D-glycerate <=> 3-Phosphonooxypyruvate. 3-Phospho-D-glycerate + NAD+ <=> 3-Phosphonooxypyruvate + NADH + H+ (R01513, EC 1.1.1.95). Catalysed by D-3-phosphoglycerate dehydrogenase / 2-oxoglutarate reductase: serA (bpr_I1342).
Step 2: 3-Phosphonooxypyruvate <=> O-Phospho-L-serine. O-Phospho-L-serine + 2-Oxoglutarate <=> 3-Phosphonooxypyruvate + L-Glutamate (R04173, EC 2.6.1.52). Catalysed by phosphoserine aminotransferase: serC (bpr_I1341).
Step 3: O-Phospho-L-serine => L-Serine. O-Phospho-L-serine + H2O <=> L-Serine + Orthophosphate (R00582, EC 3.1.3.3). Catalysed by phosphoserine / homoserine phosphotransferase: thrH.

## Reaction sequence 9
Step 1: Oxaloacetate + Acetyl-CoA => Citrate. Citrate + CoA <=> Acetyl-CoA + H2O + Oxaloacetate (R00351, EC 2.3.3.1, 2.3.3.3, 2.3.3.5). Catalysed by citrate synthase: citZ (bpr_I1060); citrate (Re)-synthase: bpr_I1100.
Step 2: Citrate => Isocitrate. Citrate <=> cis-Aconitate + H2O (R01325, EC 4.2.1.3). Catalysed by aconitate hydratase: acnA (bpr_I2797). Then: Isocitrate <=> cis-Aconitate + H2O (R01900, EC 4.2.1.3). Catalysed by aconitate hydratase: acnA. Alternatively: Citrate <=> Isocitrate (R01324, EC 4.2.1.3). Catalysed by aconitate hydratase: acnA.
Step 3: Isocitrate => 2-Oxoglutarate. Isocitrate + NADP+ <=> Oxalosuccinate + NADPH + H+ (R01899, EC 1.1.1.42). Catalysed by isocitrate dehydrogenase: icd (bpr_I1102). Then: Oxalosuccinate <=> 2-Oxoglutarate + CO2 (R00268, EC 1.1.1.42). Catalysed by isocitrate dehydrogenase: icd. Alternatively: Isocitrate + NADP+ <=> 2-Oxoglutarate + CO2 + NADPH + H+ (R00267, EC 1.1.1.42). Catalysed by isocitrate dehydrogenase: icd.

## Reaction sequence 10
Step 1: L-Glutamate => L-Glutamyl 5-phosphate. ATP + L-Glutamate <=> ADP + L-Glutamyl 5-phosphate (R00239, EC 2.7.2.11). Catalysed by glutamate 5-kinase: proB (bpr_I1299).
Step 2: L-Glutamyl 5-phosphate => L-Glutamate 5-semialdehyde. L-Glutamate 5-semialdehyde + Orthophosphate + NADP+ <=> L-Glutamyl 5-phosphate + NADPH + H+ (R03313, EC 1.2.1.41). Catalysed by glutamate-5-semialdehyde dehydrogenase: proA (bpr_I1324).
Step 3: L-Glutamate 5-semialdehyde => (S)-1-Pyrroline-5-carboxylate. L-Glutamate 5-semialdehyde <=> (S)-1-Pyrroline-5-carboxylate + H2O (R03314). Non-enzymatic.
Step 4: (S)-1-Pyrroline-5-carboxylate => L-Proline. L-Proline + NADP+ <=> (S)-1-Pyrroline-5-carboxylate + NADPH + H+ (R01251, EC 1.5.1.2). Catalysed by pyrroline-5-carboxylate reductase: proC (bpr_I2765).

## Reaction sequence 11
Step 1: Carbamoyl phosphate + L-Ornithine => L-Citrulline. Carbamoyl phosphate + L-Ornithine <=> Orthophosphate + L-Citrulline (R01398, EC 2.1.3.3). Catalysed by ornithine carbamoyltransferase: argF (bpr_I2763).
Step 2: L-Citrulline + L-Aspartate => N-(L-Arginino)succinate. ATP + L-Citrulline + L-Aspartate <=> AMP + Diphosphate + N-(L-Arginino)succinate (R01954, EC 6.3.4.5). Catalysed by argininosuccinate synthase: argG (bpr_I1814).
Step 3: N-(L-Arginino)succinate => L-Arginine + Fumarate. N-(L-Arginino)succinate <=> Fumarate + L-Arginine (R01086, EC 4.3.2.1). Catalysed by argininosuccinate lyase: argH (bpr_I1665).

## Reaction sequence 12
Step 1: L-Serine => O-Acetyl-L-serine. L-Serine + Acetyl-CoA <=> O-Acetyl-L-serine + CoA (R00586, EC 2.3.1.30). Catalysed by serine O-acetyltransferase: cysE (bpr_I0888).
Step 2: O-Acetyl-L-serine + Hydrogen sulfide => L-Cysteine. O-Acetyl-L-serine + Hydrogen sulfide <=> L-Cysteine + Acetate (R00897, EC 2.5.1.47). Catalysed by cysteine synthase: cysK (bpr_I1089).

## Reaction sequence 13 (genes listed for only part of it)
Step 1: L-Aspartate => 4-Phospho-L-aspartate. Reaction R00480 (bpr_I2440), as in step 1 of reaction sequence 2.
Step 2: 4-Phospho-L-aspartate => L-Aspartate 4-semialdehyde. Reaction R02291 (asd), as in step 2 of reaction sequence 2.
Step 3: L-Aspartate 4-semialdehyde => L-Homoserine. Reaction R01773 (bpr_I2441), as in step 3 of reaction sequence 5. Alternatively: Reaction R01775 (bpr_I2441), as in step 3 of reaction sequence 5.
Step 4: L-Homoserine => O-Succinyl-L-homoserine. Succinyl-CoA + L-Homoserine <=> CoA + O-Succinyl-L-homoserine (R01777, EC 2.3.1.46). Catalysed by homoserine O-succinyltransferase/O-acetyltransferase: metA (bpr_I1417).
Step 5: O-Succinyl-L-homoserine => L-Cystathionine. Reaction R03260. No gene is listed for this step.
Step 6: From the product of step 3: L-Homoserine => O-Phospho-L-homoserine. Reaction R01771 (thrH), as in step 4 of reaction sequence 5.
Step 7: O-Phospho-L-homoserine => L-Cystathionine. Reaction R13363. No gene is listed for this step.
Step 8: L-Cystathionine => L-Homocysteine. Reaction R01286. No gene is listed for this step.
Step 9: L-Homocysteine => L-Methionine. 5-Methyltetrahydrofolate + L-Homocysteine <=> Tetrahydrofolate + L-Methionine (R00946, EC 2.1.1.13). Catalysed by 5-methyltetrahydrofolate--homocysteine methyltransferase: metH (bpr_I1166).

## Reaction sequence 14 (genes listed for only part of it)
Step 1: Phosphoenolpyruvate + D-Erythrose 4-phosphate => 2-Dehydro-3-deoxy-D-arabino-heptonate 7-phosphate. Phosphoenolpyruvate + D-Erythrose 4-phosphate + H2O <=> 2-Dehydro-3-deoxy-D-arabino-heptonate 7-phosphate + Orthophosphate (R01826, EC 2.5.1.54). Catalysed by 3-deoxy-7-phosphoheptulonate synthase: bpr_I1246.
Step 2: 2-Dehydro-3-deoxy-D-arabino-heptonate 7-phosphate => 3-Dehydroquinate. 2-Dehydro-3-deoxy-D-arabino-heptonate 7-phosphate <=> 3-Dehydroquinate + Orthophosphate (R03083, EC 4.2.3.4). Catalysed by 3-dehydroquinate synthase: aroB (bpr_I1476).
Step 3: 3-Dehydroquinate => 3-Dehydroshikimate. 3-Dehydroquinate <=> 3-Dehydroshikimate + H2O (R03084, EC 4.2.1.10). Catalysed by 3-dehydroquinate dehydratase II: aroQ (bpr_I0842).
Step 4: 3-Dehydroshikimate => Shikimate. Reaction R02413. No gene is listed for this step.
Step 5: Shikimate => Shikimate 3-phosphate. ATP + Shikimate <=> ADP + Shikimate 3-phosphate (R02412, EC 2.7.1.71). Catalysed by shikimate kinase: aroK (bpr_I2047).
Step 6: Shikimate 3-phosphate => 5-O-(1-Carboxyvinyl)-3-phosphoshikimate. Phosphoenolpyruvate + Shikimate 3-phosphate <=> Orthophosphate + 5-O-(1-Carboxyvinyl)-3-phosphoshikimate (R03460, EC 2.5.1.19). Catalysed by 3-phosphoshikimate 1-carboxyvinyltransferase: aroA (bpr_I1093).
Step 7: 5-O-(1-Carboxyvinyl)-3-phosphoshikimate => Chorismate. 5-O-(1-Carboxyvinyl)-3-phosphoshikimate <=> Chorismate + Orthophosphate (R01714, EC 4.2.3.5). Catalysed by chorismate synthase: aroC (bpr_I1332).

## Reaction sequence 15 (genes listed for only part of it)
Step 1: Glycerone phosphate <=> D-Glyceraldehyde 3-phosphate. D-Glyceraldehyde 3-phosphate <=> Glycerone phosphate (R01015, EC 5.3.1.1). Catalysed by triosephosphate isomerase (TIM): tpiA (bpr_I2048).
Step 2: D-Glyceraldehyde 3-phosphate <=> 3-Phospho-D-glyceroyl phosphate. D-Glyceraldehyde 3-phosphate + Orthophosphate + NAD+ <=> 3-Phospho-D-glyceroyl phosphate + NADH + H+ (R01061, EC 1.2.1.12). Catalysed by glyceraldehyde 3-phosphate dehydrogenase (phosphorylating): gap (bpr_I2050).
Step 3: 3-Phospho-D-glyceroyl phosphate <=> 3-Phospho-D-glycerate. ATP + 3-Phospho-D-glycerate <=> ADP + 3-Phospho-D-glyceroyl phosphate (R01512, EC 2.7.2.3). Catalysed by phosphoglycerate kinase: pgk (bpr_I2049).
Step 4: 3-Phospho-D-glycerate <=> 2-Phospho-D-glycerate. 2-Phospho-D-glycerate <=> 3-Phospho-D-glycerate (R01518, EC 5.4.2.12). Catalysed by 2,3-bisphosphoglycerate-independent phosphoglycerate mutase: gpmA (bpr_I1294).
Step 5: 2-Phospho-D-glycerate <=> Phosphoenolpyruvate. Reaction R00658. No gene is listed for this step.
Step 6: Phosphoenolpyruvate => Pyruvate. ATP + Pyruvate <=> ADP + Phosphoenolpyruvate (R00200, EC 2.7.1.40). Catalysed by pyruvate kinase: pykA (bpr_I0083).

## Reaction sequence 16
Step 1: Chorismate <=> Prephenate (R01715, EC 5.4.99.5). Catalysed by chorismate mutase: bpr_I2442; chorismate mutase / prephenate dehydratase: pheA (bpr_I1730).
Step 2: Prephenate => Phenylpyruvate. Prephenate <=> Phenylpyruvate + H2O + CO2 (R01373, EC 4.2.1.51). Catalysed by chorismate mutase / prephenate dehydratase: pheA.
Step 3: Phenylpyruvate => L-Phenylalanine. L-Phenylalanine + 2-Oxoglutarate <=> Phenylpyruvate + L-Glutamate (R00694, EC 2.6.1.1, 2.6.1.9). Catalysed by histidinol-phosphate aminotransferase: hisC; aspartate aminotransferase: bpr_I2631.

## Reaction sequence 17
Step 1: Chorismate => Prephenate. Reaction R01715 (bpr_I2442, pheA), as in step 1 of reaction sequence 16.
Step 2: Prephenate => 3-(4-Hydroxyphenyl)pyruvate. Prephenate + NAD+ <=> 3-(4-Hydroxyphenyl)pyruvate + CO2 + NADH + H+ (R01728, EC 1.3.1.12). Catalysed by prephenate dehydrogenase: tyrA (bpr_I1094).
Step 3: 3-(4-Hydroxyphenyl)pyruvate => L-Tyrosine. L-Tyrosine + 2-Oxoglutarate <=> 3-(4-Hydroxyphenyl)pyruvate + L-Glutamate (R00734, EC 2.6.1.1, 2.6.1.9). Catalysed by histidinol-phosphate aminotransferase: hisC; aspartate aminotransferase: bpr_I2631.

## Reaction sequence 18 (genes listed for only part of it)
Step 1: Pyruvate => (R)-2-Methylmalate. Reaction R07399. No gene is listed for this step.
Step 2: (R)-2-Methylmalate => 2-Methylmaleate. (R)-2-Methylmalate <=> 2-Methylmaleate + H2O (R03896, EC 4.2.1.35). Catalysed by 3-isopropylmalate/(R)-2-methylmalate dehydratase large subunit: leuC (bpr_I1655); 3-isopropylmalate/(R)-2-methylmalate dehydratase small subunit: leuD (bpr_I1654).
Step 3: 2-Methylmaleate => D-erythro-3-Methylmalate. 2-Methylmaleate + H2O <=> D-erythro-3-Methylmalate (R03898, EC 4.2.1.35). Catalysed by 3-isopropylmalate/(R)-2-methylmalate dehydratase large subunit: leuC; 3-isopropylmalate/(R)-2-methylmalate dehydratase small subunit: leuD.
Step 4: D-erythro-3-Methylmalate => 2-Oxobutanoate. 2-Oxobutanoate + CO2 + NADH + H+ <=> D-erythro-3-Methylmalate + NAD+ (R00994, EC 1.1.1.85). Catalysed by 3-isopropylmalate dehydrogenase: leuB (bpr_I1336).

## Reaction sequence 19 (genes listed for only part of it)
Step 1: L-Methionine => S-Adenosyl-L-methionine. Orthophosphate + Diphosphate + S-Adenosyl-L-methionine <=> ATP + L-Methionine + H2O (R00177, EC 2.5.1.6). Catalysed by S-adenosylmethionine synthetase: metK (bpr_I2769).
Step 2: S-Adenosyl-L-methionine => S-Adenosyl-L-homocysteine. Reaction R10404. No gene is listed for this step.
Step 3: S-Adenosyl-L-homocysteine => S-Ribosyl-L-homocysteine. S-Adenosyl-L-homocysteine + H2O <=> S-Ribosyl-L-homocysteine + Adenine (R00194, EC 3.2.2.9). Catalysed by adenosylhomocysteine nucleosidase: bpr_I0034.
Step 4: S-Ribosyl-L-homocysteine => L-Homocysteine. S-Ribosyl-L-homocysteine <=> (S)-4,5-Dihydroxypentane-2,3-dione + L-Homocysteine (R01291, EC 4.4.1.21). Catalysed by S-ribosylhomocysteine lyase: luxS (bpr_I0033).
Step 5: L-Homocysteine => L-Cystathionine. Reaction R10305. No gene is listed for this step.
Step 6: L-Cystathionine => L-Cysteine. Reaction R01001. No gene is listed for this step.

## Reaction sequence 20 (genes listed for only part of it)
Step 1: D-Ribulose 5-phosphate + Formaldehyde <=> D-arabino-Hex-3-ulose 6-phosphate. Reaction R05338. No gene is listed for this step.
Step 2: D-arabino-Hex-3-ulose 6-phosphate <=> D-Fructose 6-phosphate. Reaction R05339. No gene is listed for this step.
Step 3: D-Fructose 6-phosphate <=> D-Fructose 1,6-bisphosphate. ATP + D-Fructose 6-phosphate <=> ADP + D-Fructose 1,6-bisphosphate (R00756, EC 2.7.1.11). Catalysed by 6-phosphofructokinase 1: pfkA4 (bpr_I2767); ATP-dependent phosphofructokinase / diphosphate-dependent phosphofructokinase: pfkA1 (bpr_I0224), pfkA2 (bpr_I1068), pfkA3 (bpr_I2648).
Step 4: D-Fructose 1,6-bisphosphate <=> D-Glyceraldehyde 3-phosphate. D-Fructose 1,6-bisphosphate <=> Glycerone phosphate + D-Glyceraldehyde 3-phosphate (R01068, EC 4.1.2.13). Catalysed by fructose-bisphosphate aldolase, class II: fbaA (bpr_I2903).

## Further reactions
* N-Succinyl-2-L-amino-6-oxoheptanedioate => N-Succinyl-LL-2,6-diaminoheptanedioate. N-Succinyl-LL-2,6-diaminoheptanedioate + 2-Oxoglutarate <=> N-Succinyl-2-L-amino-6-oxoheptanedioate + L-Glutamate (R04475, EC 2.6.1.17). Catalysed by acetylornithine/N-succinyldiaminopimelate aminotransferase: argD.
* L-2-Amino-6-oxoheptanedioate => meso-2,6-Diaminoheptanedioate. meso-2,6-Diaminoheptanedioate + NADP+ + H2O <=> L-2-Amino-6-oxoheptanedioate + Ammonia + NADPH + H+ (R02755, EC 1.4.1.16). Catalysed by diaminopimelate dehydrogenase: bpr_I0298.
* L-Threonine => 2-Oxobutanoate. L-Threonine <=> 2-Oxobutanoate + Ammonia (R00996, EC 4.3.1.19). Catalysed by threonine dehydratase: ilvA (bpr_I1571).
* L-Arogenate => L-Phenylalanine. L-Arogenate <=> L-Phenylalanine + H2O + CO2 (R00691, EC 4.2.1.51). Catalysed by chorismate mutase / prephenate dehydratase: pheA.
* D-Ribose 5-phosphate => 5-Phospho-alpha-D-ribose 1-diphosphate. ATP + D-Ribose 5-phosphate <=> AMP + 5-Phospho-alpha-D-ribose 1-diphosphate (R01049, EC 2.7.6.1). Catalysed by ribose-phosphate pyrophosphokinase: prsA1 (bpr_I0286), prsA2 (bpr_I1544), prsA3 (bpr_I2334).
* 3-Methyl-2-oxobutanoic acid => alpha-Isopropylmalate. alpha-Isopropylmalate + CoA <=> Acetyl-CoA + 3-Methyl-2-oxobutanoic acid + H2O (R01213, EC 2.3.3.13). Catalysed by 2-isopropylmalate synthase: leuA (bpr_I2255).
* alpha-Isopropylmalate => (2R,3S)-3-Isopropylmalate. (2R,3S)-3-Isopropylmalate <=> alpha-Isopropylmalate (R10170, EC 4.2.1.33). Catalysed by 3-isopropylmalate/(R)-2-methylmalate dehydratase large subunit: leuC; 3-isopropylmalate/(R)-2-methylmalate dehydratase small subunit: leuD.
* (2R,3S)-3-Isopropylmalate => 4-Methyl-2-oxopentanoate. (2R,3S)-3-Isopropylmalate + NAD+ <=> 4-Methyl-2-oxopentanoate + CO2 + NADH + H+ (R10052, EC 1.1.1.85). Catalysed by 3-isopropylmalate dehydrogenase: leuB.
* L-Aspartate <=> Oxaloacetate. L-Aspartate + 2-Oxoglutarate <=> Oxaloacetate + L-Glutamate (R00355, EC 2.6.1.1). Catalysed by aspartate aminotransferase: bpr_I2631.
* L-Aspartate => L-Asparagine. ATP + L-Aspartate + Ammonia <=> AMP + Diphosphate + L-Asparagine (R00483, EC 6.3.1.1). Catalysed by aspartate--ammonia ligase: asnA (bpr_I2160).
* L-Aspartate => L-Asparagine. ATP + L-Aspartate + L-Glutamine + H2O <=> AMP + Diphosphate + L-Asparagine + L-Glutamate (R00578, EC 6.3.5.4). Catalysed by asparagine synthase (glutamine-hydrolysing): asnB1 (bpr_I0121), asnB2 (bpr_I0360), asnB3 (bpr_I0407), asnB4 (bpr_I0433), asnB5 (bpr_I0435), asnB6 (bpr_I0712), asnB7 (bpr_I1659), asnB8 (bpr_I2380), asnB9 (bpr_I2528), bpr_I2532.
* L-Glutamate => L-Glutamine. ATP + L-Glutamate + Ammonia <=> ADP + Orthophosphate + L-Glutamine (R00253, EC 6.3.1.2). Catalysed by glutamine synthetase: glnA1 (bpr_I0122), glnA2 (bpr_I2337), glnA3 (bpr_I2610).
* L-Glutamine => L-Glutamate. 2 L-Glutamate + NADP+ <=> L-Glutamine + 2-Oxoglutarate + NADPH + H+ (R00114, EC 1.4.1.13). Catalysed by glutamate synthase (NADPH) large chain: gltB (bpr_I0123); glutamate synthase (NADPH) small chain: gltD (bpr_I0124), gltA1 (bpr_I0947), gltA3 (bpr_I1306).
* L-Threonine <=> Glycine. L-Threonine <=> Glycine + Acetaldehyde (R00751, EC 4.1.2.48). Catalysed by threonine aldolase: bpr_I2855.
* Glycine <=> L-Serine. 5,10-Methylenetetrahydrofolate + Glycine + H2O <=> Tetrahydrofolate + L-Serine (R00945, EC 2.1.2.1). Catalysed by glycine hydroxymethyltransferase: glyA (bpr_I1796).
* L-Serine => Pyruvate. L-Serine <=> Pyruvate + Ammonia (R00220, EC 4.3.1.17, 4.3.1.19). Catalysed by L-serine dehydratase: sdhA (bpr_I1714), sdhB (bpr_I1715); threonine dehydratase: ilvA.
* (S)-1-Pyrroline-5-carboxylate => L-Proline. L-Proline + NAD+ <=> (S)-1-Pyrroline-5-carboxylate + NADH + H+ (R01248, EC 1.5.1.2). Catalysed by pyrroline-5-carboxylate reductase: proC.
* O-Phospho-L-serine => L-Cysteine. O-Phospho-L-serine + Hydrogen sulfide <=> L-Cysteine + Orthophosphate (R07274, EC 2.5.1.47). Catalysed by cysteine synthase: cysK.
* L-Histidinol => L-Histidine. L-Histidinol + 2 NAD+ + H2O <=> L-Histidine + 2 NADH + 2 H+ (R01158, EC 1.1.1.23). Catalysed by histidinol dehydrogenase: hisD.
* L-Leucine <=> 4-Methyl-2-oxopentanoate. L-Leucine + 2-Oxoglutarate <=> 4-Methyl-2-oxopentanoate + L-Glutamate (R01090, EC 2.6.1.42). Catalysed by branched-chain amino acid aminotransferase: ilvE.

This pathway is Biosynthesis of amino acids - Butyrivibrio proteoclasticus.
KEGG pathway bpb01230
Class: Pathway map

## Modules complete in this genome
* Lysine biosynthesis, DAP dehydrogenase pathway, aspartate => lysine (M00526)
* Lysine biosynthesis, DAP aminotransferase pathway, aspartate => lysine (M00527)
* Valine/isoleucine biosynthesis, pyruvate => valine / 2-oxobutanoate => isoleucine (M00019)
* Serine biosynthesis, glycerate-3P => serine (M00020)
* Cysteine biosynthesis, serine => cysteine (M00021)
* Tryptophan biosynthesis, chorismate => tryptophan (M00023)
* Histidine biosynthesis, PRPP => histidine (M00026)
* Ornithine biosynthesis, glutamate => ornithine (M00028)
* Citrate cycle, first carbon oxidation, oxaloacetate => 2-oxoglutarate (M00010)
* PRPP biosynthesis, ribose-5P => PRPP (M00005)
* Pentose phosphate pathway, non-oxidative phase, fructose-6P => ribose-5P (M00007)
* Proline biosynthesis, glutamate => proline (M00015)
* Threonine biosynthesis, aspartate => homoserine => threonine (M00018)
* Isoleucine biosynthesis, threonine => 2-oxobutanoate => isoleucine (M00570)
* Leucine biosynthesis, 2-oxoisovalerate => 2-oxoisocaproate (M00432)
* Arginine biosynthesis, ornithine => arginine (M00844)
